1581119.0 (lanl/friendlyNets): Amino sugar and nucleotide sugar metabolism
Organism: Corynebacterium sp. HMSC05H05
10 reactions and 7 genes.
The model file names no subsystems; reactions are grouped by the subsystem or pathway that their identifiers have in BiGG, VMH, KEGG or MetaCyc, so a group may be only a fragment of its pathway.

1. UDP-N-acetylmuramate:NADP+ oxidoreductase, EC 1.1.1.158, 1.3.1.98
   NADP + UDP-MurNAc <-> UDP-N-acetylglucosamine enolpyruvate + NADPH + H+  (cytosol)
   Genes: WP_141741395.1

2. Acetyl-CoA:D-glucosamine-1-phosphate N-acetyltransferase, EC 2.3.1.157
   D-Glucosamine1-phosphate + Acetyl-CoA -> N-Acetyl-D-glucosamine1-phosphate + CoA + H+  (cytosol)
   Genes: WP_083290116.1 and WP_083290116.1

3. UTP:N-acetyl-alpha-D-glucosamine-1-phosphate uridylyltransferase, EC 2.7.7.23
   UTP + N-Acetyl-D-glucosamine1-phosphate -> PPi + UDP-N-acetylglucosamine  (cytosol)
   Genes: WP_083290116.1 and WP_083290116.1

4. UDP-N-acetyl-D-glucosamine 2-epimerase, EC 3.2.1.183, 5.1.3.14
   H2O + UDP-N-acetylglucosamine -> N-Acetyl-D-mannosamine + UDP  (cytosol)
   Genes: WP_070473496.1

5. UDP-N-acetyl-D-glucosamine 2-epimerase, EC 5.1.3.14
   UDP-N-acetylglucosamine <-> UDP-N-acetyl-D-mannosamine  (cytosol)
   Genes: WP_070473496.1

6. UDP-N-acetyl-D-mannosamine:NAD+ 1-oxidoreductase, EC 1.1.1.-, 1.1.1.336
   UDP-N-acetyl-D-mannosamine + H2O + 2 NAD <-> UDP-N-acetyl-D-mannosaminouronate + 2 NADH + 3 H+  (cytosol)
   Genes: WP_246815187.1

7. Phosphoenolpyruvate:UDP-N-acetyl-D-glucosamine 1-carboxyvinyl-transferase, EC 2.5.1.7
   UDP-N-acetylglucosamine + Phosphoenolpyruvate -> Phosphate + UDP-N-acetylglucosamine enolpyruvate  (cytosol)
   Genes: WP_070475235.1

8. UDP-N-acetyl-D-glucosamine 4-epimerase, EC 5.1.3.2, 5.1.3.7
   UDP-N-acetylglucosamine -> UDP-N-acetyl-D-galactosamine  (cytosol)

9. D-Glucosamine 1-phosphate 1,6-phosphomutase, EC 5.4.2.10
   D-Glucosamine1-phosphate <-> D-Glucosamine phosphate  (cytosol)
   Genes: WP_070473329.1

10. D-glucosamine-6-phosphate aminohydrolase (ketol isomerizing), EC 3.5.99.6
   H2O + D-Glucosamine phosphate -> NH3 + D-fructose-6-phosphate  (cytosol)
   Genes: WP_070474517.1

Genes: WP_070473496.1, WP_246815187.1, WP_070474517.1, WP_141741395.1, WP_070475235.1, WP_083290116.1, WP_070473329.1